Novobiocin biosynthesis - Bifidobacterium longum subsp. infantis ATCC 15697 (Tokyo)
KEGG pathway blon00401
Organism: Bifidobacterium longum subsp. infantis ATCC 15697 (Tokyo) (Prokaryotes > Bacteria > Actinomycetota > Bifidobacterium)
Projected from a reference pathway through KEGG orthologs, so not all of it need apply to this organism.
Class: Metabolism > Biosynthesis of other secondary metabolites

Reactions:
L-Tyrosine <=> 3-(4-Hydroxyphenyl)pyruvate. L-Tyrosine + 2-Oxoglutarate <=> 3-(4-Hydroxyphenyl)pyruvate + L-Glutamate (R00734, EC 2.6.1.1, 2.6.1.9). Catalysed by aspartate aminotransferase: BLIJ_0495, BLIJ_2371; histidinol-phosphate aminotransferase: BLIJ_0840; aspartate aminotransferase: BLIJ_1484.
Prephenate => 3-(4-Hydroxyphenyl)pyruvate. Prephenate + NAD+ <=> 3-(4-Hydroxyphenyl)pyruvate + CO2 + NADH + H+ (R01728, EC 1.3.1.12). Catalysed by prephenate dehydrogenase: BLIJ_0936.
